Histidine metabolism in Escherichia coli P0304777 15
Subsystem of AGORA2 Escherichia coli P0304777 15, a genome-scale metabolic model of Escherichia coli P0304777 15, version 2.01. It holds 12 reactions and 9 genes.

- ATP + 5-Phospho-alpha-D-ribose 1-diphosphate → Diphosphate + 1-(5-Phosphoribosyl)-ATP in the cytosol. ATP phosphoribosyltransferase (EC 2.4.2.17), encoded by 1116176.3.2492_1.peg. MetaNetX MNXR68424.
- H2O + 1-(5-Phosphoribosyl)-ATP → H+ + Diphosphate + 1-(5-Phosphoribosyl)-AMP in the cytosol. phosphoribosyl-ATP pyrophosphatase (EC 3.6.1.31), encoded by 1116176.3.2499_5_4.peg. MetaNetX MNXR4426.
- H2O + 1-(5-Phosphoribosyl)-AMP → 1-(5-Phosphoribosyl)-5-[(5-phosphoribosylamino)methylideneamino]imidazole-4-carboxamide in the cytosol. phosphoribosyl-AMP cyclohydrolase (EC 3.5.4.19), encoded by 1116176.3.2499_5_4.peg. MetaNetX MNXR4424.
- 1-(5-Phosphoribosyl)-5-[(5-phosphoribosylamino)methylideneamino]imidazole-4-carboxamide ⇌ 5-[(5-phospho-1-deoxyribulos-1-ylamino)methylideneamino]-1-(5-phosphoribosyl)imidazole-4-carboxamide in the cytosol. 1-(5-phosphoribosyl)-5-[(5-phosphoribosylamino)methylideneamino)imidazole-4-carboxamide isomerase (EC 5.3.1.16), encoded by 1116176.3.2497_6.peg. MetaNetX MNXR4439.
- L-glutamine + 5-[(5-phospho-1-deoxyribulos-1-ylamino)methylideneamino]-1-(5-phosphoribosyl)imidazole-4-carboxamide → 5-Amino-1-(5-Phospho-D-ribosyl)imidazole-4-carboxamide + D-erythro-1-(Imidazol-4-yl)glycerol 3-phosphate + L-glutamate + H+ in the cytosol. Imidazole-glycerol-3-phosphate synthase (EC 2.4.2.-), encoded by 1116176.3.2496_7.peg. MetaNetX MNXR31741.
- D-erythro-1-(Imidazol-4-yl)glycerol 3-phosphate → H2O + 3-(Imidazol-4-yl)-2-oxopropyl phosphate in the cytosol. imidazoleglycerol-phosphate dehydratase (EC 4.2.1.19), encoded by 1116176.3.2495_11_8.peg. MetaNetX MNXR3090.
- 2-Oxoglutarate + L-Histidinol phosphate ⇌ L-glutamate + 3-(Imidazol-4-yl)-2-oxopropyl phosphate in the cytosol. Histidinol-phosphate aminotransferase (EC 2.6.1.9), encoded by 1116176.3.2494_9.peg. MetaNetX MNXR31722.
- H2O + L-Histidinol phosphate → L-Histidinol + phosphate in the cytosol. histidinol-phosphatase (EC 3.1.3.15), encoded by 1116176.3.2495_11_8.peg. MetaNetX MNXR2969.
- H2O + L-Histidinol + 2 NAD+ → 3 H+ + L-histidine + 2 NADH in the cytosol. histidinol dehydrogenase (EC 1.1.1.23), encoded by 1116176.3.2493_15.peg. MetaNetX MNXR2968.
- L-Histidinol + NAD+ ⇌ H+ + L-Histidinal + NADH in the cytosol. L-histidinol:NAD+ oxidoreductase, encoded by ECP030477715_RS12805. MetaNetX MNXR58251.
- H2O + L-Histidinal + NAD+ → 2 H+ + L-histidine + NADH in the cytosol. L-histidinal:NAD+ oxidoreductase, encoded by ECP030477715_RS12805. MetaNetX MNXR59227.
- H2O + Indole-3-acetamide → indole-3-acetate + Ammonium in the cytosol. iad[c] amidohydrolase (EC 3.5.1.4), encoded by ECP030477715_RS03015. MetaNetX MNXR81679.

Genes: 1116176.3.2492_1.peg, 1116176.3.2493_15.peg, ECP030477715_RS12805, 1116176.3.2495_11_8.peg, 1116176.3.2494_9.peg, 1116176.3.2496_7.peg, ECP030477715_RS03015, 1116176.3.2499_5_4.peg, 1116176.3.2497_6.peg